One subsystem of AGORA2 Bacteroides acidifaciens JCM 10556, a genome-scale metabolic model of Bacteroides acidifaciens JCM 10556, version 2.01: 110 reactions and 20 genes (part 1 of 2).

reaction | equation | compartment | EC | gene rule | PMID
enoyl-[acyl-carrier-protein] reductase (NADH) (n-C10:0) | proton + Nicotinamide adenine dinucleotide - reduced + trans-Dec-2-enoyl-[acyl-carrier protein] => Decanoyl-ACP (n-C10:0ACP) + Nicotinamide adenine dinucleotide | cytosol | 1.3.1.9 | Bacteroides_acidifaciens_JCM_10556__.RAST.CDS.4384 | -
3-oxoacyl-[acyl-carrier-protein] synthase (n-C12:0) | Decanoyl-ACP (n-C10:0ACP) + proton + Malonyl-[acyl-carrier protein] => 3-Oxododecanoyl-[acyl-carrier protein] + acyl carrier protein + Carbon dioxide | cytosol | 2.3.1.41 | (Bacteroides_acidifaciens_JCM_10556__.RAST.CDS.3382 and (Bacteroides_acidifaciens_JCM_10556__.RAST.CDS.5253 or Bacteroides_acidifaciens_JCM_10556__.RAST.CDS.3803 or Bacteroides_acidifaciens_JCM_10556__.RAST.CDS.3802 or Bacteroides_acidifaciens_JCM_10556__.RAST.CDS.3805)) or Bacteroides_acidifaciens_JCM_10556__.RAST.CDS.3813 | -
3-oxoacyl-[acyl-carrier-protein] reductase (n-C12:0) | 3-Oxododecanoyl-[acyl-carrier protein] + proton + Nicotinamide adenine dinucleotide phosphate - reduced <=> (R)-3-Hydroxydodecanoyl-[acyl-carrier protein] + Nicotinamide adenine dinucleotide phosphate | cytosol | 1.1.1.100 | Bacteroides_acidifaciens_JCM_10556__.RAST.CDS.1890 or Bacteroides_acidifaciens_JCM_10556__.RAST.CDS.3814 or Bacteroides_acidifaciens_JCM_10556__.RAST.CDS.3801 or Bacteroides_acidifaciens_JCM_10556__.RAST.CDS.1923 or Bacteroides_acidifaciens_JCM_10556__.RAST.CDS.1922 or Bacteroides_acidifaciens_JCM_10556__.RAST.CDS.917 | -
Fatty-acyl-ACP synthase (n-C14:0ACP), reversed | acyl carrier protein + Carbon dioxide + Water + Myristoyl-ACP (n-C14:0ACP) + 2 Nicotinamide adenine dinucleotide phosphate => Dodecanoyl-ACP (n-C12:0ACP) + 3 proton + Malonyl-[acyl-carrier protein] + 2 Nicotinamide adenine dinucleotide phosphate - reduced | cytosol | - | - | -
3-oxoacyl-[acyl-carrier-protein] synthase (n-C14:0) | Dodecanoyl-ACP (n-C12:0ACP) + proton + Malonyl-[acyl-carrier protein] => 3-Oxotetradecanoyl-[acyl-carrier protein] + acyl carrier protein + Carbon dioxide | cytosol | 2.3.1.41 | (Bacteroides_acidifaciens_JCM_10556__.RAST.CDS.3382 and (Bacteroides_acidifaciens_JCM_10556__.RAST.CDS.3805 or Bacteroides_acidifaciens_JCM_10556__.RAST.CDS.3802 or Bacteroides_acidifaciens_JCM_10556__.RAST.CDS.5253 or Bacteroides_acidifaciens_JCM_10556__.RAST.CDS.3803)) or Bacteroides_acidifaciens_JCM_10556__.RAST.CDS.3813 | -
3-oxoacyl-[acyl-carrier-protein] reductase (n-C14:0) | 3-Oxotetradecanoyl-[acyl-carrier protein] + proton + Nicotinamide adenine dinucleotide phosphate - reduced <=> (R)-3-Hydroxytetradecanoyl-[acyl-carrier protein] + Nicotinamide adenine dinucleotide phosphate | cytosol | 1.1.1.100 | Bacteroides_acidifaciens_JCM_10556__.RAST.CDS.1922 or Bacteroides_acidifaciens_JCM_10556__.RAST.CDS.917 or Bacteroides_acidifaciens_JCM_10556__.RAST.CDS.1923 or Bacteroides_acidifaciens_JCM_10556__.RAST.CDS.3814 or Bacteroides_acidifaciens_JCM_10556__.RAST.CDS.1890 or Bacteroides_acidifaciens_JCM_10556__.RAST.CDS.3801 | -
3-oxoacyl-[acyl-carrier-protein] synthase (n-C10:0) | proton + Malonyl-[acyl-carrier protein] + Octanoyl-ACP (n-C8:0ACP) => 3-Oxodecanoyl-[acyl-carrier protein] + acyl carrier protein + Carbon dioxide | cytosol | 2.3.1.41 | ((Bacteroides_acidifaciens_JCM_10556__.RAST.CDS.5253 or Bacteroides_acidifaciens_JCM_10556__.RAST.CDS.3803 or Bacteroides_acidifaciens_JCM_10556__.RAST.CDS.3802 or Bacteroides_acidifaciens_JCM_10556__.RAST.CDS.3805) and Bacteroides_acidifaciens_JCM_10556__.RAST.CDS.3382) or Bacteroides_acidifaciens_JCM_10556__.RAST.CDS.3813 | -
3-oxoacyl-[acyl-carrier-protein] reductase (n-C10:0) | 3-Oxodecanoyl-[acyl-carrier protein] + proton + Nicotinamide adenine dinucleotide phosphate - reduced <=> (R)-3-Hydroxydecanoyl-[acyl-carrier protein] + Nicotinamide adenine dinucleotide phosphate | cytosol | 1.1.1.100 | Bacteroides_acidifaciens_JCM_10556__.RAST.CDS.1923 or Bacteroides_acidifaciens_JCM_10556__.RAST.CDS.1922 or Bacteroides_acidifaciens_JCM_10556__.RAST.CDS.917 or Bacteroides_acidifaciens_JCM_10556__.RAST.CDS.1890 or Bacteroides_acidifaciens_JCM_10556__.RAST.CDS.3814 or Bacteroides_acidifaciens_JCM_10556__.RAST.CDS.3801 | -
10-methyl-undecanoyl-ACPmalonyl-[acyl-carrier-protein] C-acyltransferase (decarboxylating) | 10-methyl-undecanoyl-ACP + proton + Malonyl-[acyl-carrier protein] => 12-methyl-3-oxo-tridecanoyl-ACP + acyl carrier protein + Carbon dioxide | cytosol | 2.3.1.41 | (Bacteroides_acidifaciens_JCM_10556__.RAST.CDS.5253 or Bacteroides_acidifaciens_JCM_10556__.RAST.CDS.3803 or Bacteroides_acidifaciens_JCM_10556__.RAST.CDS.3802 or Bacteroides_acidifaciens_JCM_10556__.RAST.CDS.3805) and Bacteroides_acidifaciens_JCM_10556__.RAST.CDS.3382 | -
12-methyl-3-oxo-tridecanoyl-ACPNADP+ oxidoreductase | 12-methyl-3-oxo-tridecanoyl-ACP + proton + Nicotinamide adenine dinucleotide phosphate - reduced <=> 12-methyl-3-hydroxy-tridecanoyl-ACP + Nicotinamide adenine dinucleotide phosphate | cytosol | 1.1.1.100 | Bacteroides_acidifaciens_JCM_10556__.RAST.CDS.1922 or Bacteroides_acidifaciens_JCM_10556__.RAST.CDS.917 or Bacteroides_acidifaciens_JCM_10556__.RAST.CDS.1923 or Bacteroides_acidifaciens_JCM_10556__.RAST.CDS.1890 or Bacteroides_acidifaciens_JCM_10556__.RAST.CDS.3814 or Bacteroides_acidifaciens_JCM_10556__.RAST.CDS.3801 | -
10-methyl-dodecanoyl-ACPmalonyl-[acyl-carrier-protein] C-acyltransferase (decarboxylating) | 10-methyl-dodecanoyl-ACP + proton + Malonyl-[acyl-carrier protein] => 12-methyl-3-oxo-tetra-decanoyl-ACP + acyl carrier protein + Carbon dioxide | cytosol | 2.3.1.41 | (Bacteroides_acidifaciens_JCM_10556__.RAST.CDS.3802 or Bacteroides_acidifaciens_JCM_10556__.RAST.CDS.5253 or Bacteroides_acidifaciens_JCM_10556__.RAST.CDS.3803 or Bacteroides_acidifaciens_JCM_10556__.RAST.CDS.3805) and Bacteroides_acidifaciens_JCM_10556__.RAST.CDS.3382 | -
12-methyl-3-oxo-tetra-decanoyl-ACPNADP+ oxidoreductase | 12-methyl-3-oxo-tetra-decanoyl-ACP + proton + Nicotinamide adenine dinucleotide phosphate - reduced <=> 12-methyl-3-hydroxy-tetra-decanoyl-ACP + Nicotinamide adenine dinucleotide phosphate | cytosol | 1.1.1.100 | Bacteroides_acidifaciens_JCM_10556__.RAST.CDS.3801 or Bacteroides_acidifaciens_JCM_10556__.RAST.CDS.1890 or Bacteroides_acidifaciens_JCM_10556__.RAST.CDS.3814 or Bacteroides_acidifaciens_JCM_10556__.RAST.CDS.1923 or Bacteroides_acidifaciens_JCM_10556__.RAST.CDS.917 or Bacteroides_acidifaciens_JCM_10556__.RAST.CDS.1922 | -
12-methyl-3-hydroxy-tetra-decanoyl-ACP hydro-lyase | 12-methyl-3-hydroxy-tetra-decanoyl-ACP => 12-methyl-trans-tetra-dec-2-enoyl-ACP + Water | cytosol | 4.2.1.59 | - | -
12-methyl-trans-tetra-dec-2-enoyl-ACPNAD+ oxidoreductase (A-specific) | 12-methyl-trans-tetra-dec-2-enoyl-ACP + proton + Nicotinamide adenine dinucleotide - reduced => 12-methyl-tetra-decanoyl-ACP + Nicotinamide adenine dinucleotide | cytosol | 1.3.1.9 | Bacteroides_acidifaciens_JCM_10556__.RAST.CDS.4384 | -
12-methyl-tetra-decanoyl-ACPmalonyl-[acyl-carrier-protein] C-acyltransferase (decarboxylating) | 12-methyl-tetra-decanoyl-ACP + proton + Malonyl-[acyl-carrier protein] => 14-methyl-3-oxo-hexa-decanoyl-ACP + acyl carrier protein + Carbon dioxide | cytosol | 2.3.1.41 | Bacteroides_acidifaciens_JCM_10556__.RAST.CDS.3382 and (Bacteroides_acidifaciens_JCM_10556__.RAST.CDS.3805 or Bacteroides_acidifaciens_JCM_10556__.RAST.CDS.3802 or Bacteroides_acidifaciens_JCM_10556__.RAST.CDS.5253 or Bacteroides_acidifaciens_JCM_10556__.RAST.CDS.3803) | -
14-methyl-3-oxo-hexa-decanoyl-ACPNADP+ oxidoreductase | 14-methyl-3-oxo-hexa-decanoyl-ACP + proton + Nicotinamide adenine dinucleotide phosphate - reduced <=> 14-methyl-3-hydroxy-hexa-decanoyl-ACP + Nicotinamide adenine dinucleotide phosphate | cytosol | 1.1.1.100 | Bacteroides_acidifaciens_JCM_10556__.RAST.CDS.1890 or Bacteroides_acidifaciens_JCM_10556__.RAST.CDS.3814 or Bacteroides_acidifaciens_JCM_10556__.RAST.CDS.3801 or Bacteroides_acidifaciens_JCM_10556__.RAST.CDS.1923 or Bacteroides_acidifaciens_JCM_10556__.RAST.CDS.1922 or Bacteroides_acidifaciens_JCM_10556__.RAST.CDS.917 | -
14-methyl-3-hydroxy-hexa-decanoyl-ACP hydro-lyase | 14-methyl-3-hydroxy-hexa-decanoyl-ACP => 14-methyl-trans-hexa-dec-2-enoyl-ACP + Water | cytosol | 4.2.1.59 | - | -
14-methyl-trans-hexa-dec-2-enoyl-ACPNAD+ oxidoreductase (A-specific) | 14-methyl-trans-hexa-dec-2-enoyl-ACP + proton + Nicotinamide adenine dinucleotide - reduced => 14-methyl-hexa-decanoyl-ACP + Nicotinamide adenine dinucleotide | cytosol | 1.3.1.9 | Bacteroides_acidifaciens_JCM_10556__.RAST.CDS.4384 | -
11-methyl-dodecanoyl-ACPmalonyl-[acyl-carrier-protein] C-acyltransferase (decarboxylating) | 11-methyl-dodecanoyl-ACP + proton + Malonyl-[acyl-carrier protein] => 13-methyl-3-oxo-tetra-decanoyl-ACP + acyl carrier protein + Carbon dioxide | cytosol | 2.3.1.41 | Bacteroides_acidifaciens_JCM_10556__.RAST.CDS.3382 and (Bacteroides_acidifaciens_JCM_10556__.RAST.CDS.5253 or Bacteroides_acidifaciens_JCM_10556__.RAST.CDS.3803 or Bacteroides_acidifaciens_JCM_10556__.RAST.CDS.3802 or Bacteroides_acidifaciens_JCM_10556__.RAST.CDS.3805) | -
13-methyl-3-oxo-tetra-decanoyl-ACPNADP+ oxidoreductase | 13-methyl-3-oxo-tetra-decanoyl-ACP + proton + Nicotinamide adenine dinucleotide phosphate - reduced <=> 13-methyl-3-hydroxy-tetra-decanoyl-ACP + Nicotinamide adenine dinucleotide phosphate | cytosol | 1.1.1.100 | Bacteroides_acidifaciens_JCM_10556__.RAST.CDS.1923 or Bacteroides_acidifaciens_JCM_10556__.RAST.CDS.917 or Bacteroides_acidifaciens_JCM_10556__.RAST.CDS.1922 or Bacteroides_acidifaciens_JCM_10556__.RAST.CDS.3801 or Bacteroides_acidifaciens_JCM_10556__.RAST.CDS.1890 or Bacteroides_acidifaciens_JCM_10556__.RAST.CDS.3814 | -
13-methyl-3-hydroxy-tetra-decanoyl-ACP hydro-lyase | 13-methyl-3-hydroxy-tetra-decanoyl-ACP => 13-methyl-trans-tetra-dec-2-enoyl-ACP + Water | cytosol | 4.2.1.59 | - | -
13-methyl-trans-tetra-dec-2-enoyl-ACPNAD+ oxidoreductase (A-specific) | 13-methyl-trans-tetra-dec-2-enoyl-ACP + proton + Nicotinamide adenine dinucleotide - reduced => 13-methyl-tetra-decanoyl-ACP + Nicotinamide adenine dinucleotide | cytosol | 1.3.1.9 | Bacteroides_acidifaciens_JCM_10556__.RAST.CDS.4384 | -
13-methyl-tetra-decanoyl-ACPmalonyl-[acyl-carrier-protein] C-acyltransferase (decarboxylating) | 13-methyl-tetra-decanoyl-ACP + proton + Malonyl-[acyl-carrier protein] => 15-methyl-3-oxo-hexa-decanoyl-ACP + acyl carrier protein + Carbon dioxide | cytosol | 2.3.1.41 | (Bacteroides_acidifaciens_JCM_10556__.RAST.CDS.3805 or Bacteroides_acidifaciens_JCM_10556__.RAST.CDS.3802 or Bacteroides_acidifaciens_JCM_10556__.RAST.CDS.3803 or Bacteroides_acidifaciens_JCM_10556__.RAST.CDS.5253) and Bacteroides_acidifaciens_JCM_10556__.RAST.CDS.3382 | -
15-methyl-3-oxo-hexa-decanoyl-ACPNADP+ oxidoreductase | 15-methyl-3-oxo-hexa-decanoyl-ACP + proton + Nicotinamide adenine dinucleotide phosphate - reduced <=> 15-methyl-3-hydroxy-hexa-decanoyl-ACP + Nicotinamide adenine dinucleotide phosphate | cytosol | 1.1.1.100 | Bacteroides_acidifaciens_JCM_10556__.RAST.CDS.917 or Bacteroides_acidifaciens_JCM_10556__.RAST.CDS.1922 or Bacteroides_acidifaciens_JCM_10556__.RAST.CDS.1923 or Bacteroides_acidifaciens_JCM_10556__.RAST.CDS.3801 or Bacteroides_acidifaciens_JCM_10556__.RAST.CDS.3814 or Bacteroides_acidifaciens_JCM_10556__.RAST.CDS.1890 | -
15-methyl-3-hydroxy-hexa-decanoyl-ACP hydro-lyase | 15-methyl-3-hydroxy-hexa-decanoyl-ACP => 15-methyl-trans-hexa-dec-2-enoyl-ACP + Water | cytosol | 4.2.1.59 | - | -
15-methyl-trans-hexa-dec-2-enoyl-ACPNAD+ oxidoreductase (A-specific) | 15-methyl-trans-hexa-dec-2-enoyl-ACP + proton + Nicotinamide adenine dinucleotide - reduced => 15-methyl-hexa-decanoyl-ACP + Nicotinamide adenine dinucleotide | cytosol | 1.3.1.9 | Bacteroides_acidifaciens_JCM_10556__.RAST.CDS.4384 | -
12-methyl-tridecanoyl-ACPmalonyl-[acyl-carrier-protein] C-acyltransferase (decarboxylating) | 12-methyl-tridecanoyl-ACP + proton + Malonyl-[acyl-carrier protein] => 14-methyl-3-oxo-pentadecanoyl-ACP + acyl carrier protein + Carbon dioxide | cytosol | 2.3.1.41 | Bacteroides_acidifaciens_JCM_10556__.RAST.CDS.3382 and (Bacteroides_acidifaciens_JCM_10556__.RAST.CDS.5253 or Bacteroides_acidifaciens_JCM_10556__.RAST.CDS.3803 or Bacteroides_acidifaciens_JCM_10556__.RAST.CDS.3802 or Bacteroides_acidifaciens_JCM_10556__.RAST.CDS.3805) | -
14-methyl-3-oxo-pentadecanoyl-ACPNADP+ oxidoreductase | 14-methyl-3-oxo-pentadecanoyl-ACP + proton + Nicotinamide adenine dinucleotide phosphate - reduced <=> 14-methyl-3-hydroxy-pentadecanoyl-ACP + Nicotinamide adenine dinucleotide phosphate | cytosol | 1.1.1.100 | Bacteroides_acidifaciens_JCM_10556__.RAST.CDS.1923 or Bacteroides_acidifaciens_JCM_10556__.RAST.CDS.1922 or Bacteroides_acidifaciens_JCM_10556__.RAST.CDS.917 or Bacteroides_acidifaciens_JCM_10556__.RAST.CDS.1890 or Bacteroides_acidifaciens_JCM_10556__.RAST.CDS.3814 or Bacteroides_acidifaciens_JCM_10556__.RAST.CDS.3801 | -
3-oxoacyl-[acyl-carrier-protein] synthase (n-C16:0) | proton + Malonyl-[acyl-carrier protein] + Myristoyl-ACP (n-C14:0ACP) => 3-Oxohexadecanoyl-[acyl-carrier protein] + acyl carrier protein + Carbon dioxide | cytosol | 2.3.1.41 | ((Bacteroides_acidifaciens_JCM_10556__.RAST.CDS.5253 or Bacteroides_acidifaciens_JCM_10556__.RAST.CDS.3803 or Bacteroides_acidifaciens_JCM_10556__.RAST.CDS.3802 or Bacteroides_acidifaciens_JCM_10556__.RAST.CDS.3805) and Bacteroides_acidifaciens_JCM_10556__.RAST.CDS.3382) or Bacteroides_acidifaciens_JCM_10556__.RAST.CDS.3813 | -
3-oxoacyl-[acyl-carrier-protein] reductase (n-C16:0) | 3-Oxohexadecanoyl-[acyl-carrier protein] + proton + Nicotinamide adenine dinucleotide phosphate - reduced <=> R-3-hydroxypalmitoyl-[acyl-carrier protein] + Nicotinamide adenine dinucleotide phosphate | cytosol | 1.1.1.100 | Bacteroides_acidifaciens_JCM_10556__.RAST.CDS.1922 or Bacteroides_acidifaciens_JCM_10556__.RAST.CDS.917 or Bacteroides_acidifaciens_JCM_10556__.RAST.CDS.1923 or Bacteroides_acidifaciens_JCM_10556__.RAST.CDS.3814 or Bacteroides_acidifaciens_JCM_10556__.RAST.CDS.1890 or Bacteroides_acidifaciens_JCM_10556__.RAST.CDS.3801 | -
3-oxoacyl-[acyl-carrier-protein] synthase (n-C18:0) | proton + Malonyl-[acyl-carrier protein] + Palmitoyl-ACP (n-C16:0ACP) => 3-Oxooctadecanoyl-[acyl-carrier protein] + acyl carrier protein + Carbon dioxide | cytosol | 2.3.1.41 | (Bacteroides_acidifaciens_JCM_10556__.RAST.CDS.3802 or Bacteroides_acidifaciens_JCM_10556__.RAST.CDS.3803 or Bacteroides_acidifaciens_JCM_10556__.RAST.CDS.5253 or Bacteroides_acidifaciens_JCM_10556__.RAST.CDS.3805) and Bacteroides_acidifaciens_JCM_10556__.RAST.CDS.3382 | -
3-oxoacyl-[acyl-carrier-protein] reductase (n-C18:0) | 3-Oxooctadecanoyl-[acyl-carrier protein] + proton + Nicotinamide adenine dinucleotide phosphate - reduced <=> (R)-3-Hydroxyoctadecanoyl-[acyl-carrier protein] + Nicotinamide adenine dinucleotide phosphate | cytosol | 1.1.1.100 | Bacteroides_acidifaciens_JCM_10556__.RAST.CDS.1923 or Bacteroides_acidifaciens_JCM_10556__.RAST.CDS.917 or Bacteroides_acidifaciens_JCM_10556__.RAST.CDS.1922 or Bacteroides_acidifaciens_JCM_10556__.RAST.CDS.3801 or Bacteroides_acidifaciens_JCM_10556__.RAST.CDS.1890 or Bacteroides_acidifaciens_JCM_10556__.RAST.CDS.3814 | -
2-methylpropionyl-ACPmalonyl-[acyl-carrier-protein] C-acyltransferase (decarboxylating) | 2-methylpropionyl-ACP,isobutyryl-ACP + proton + Malonyl-[acyl-carrier protein] => 4-methyl-3-oxo-pentanoyl-ACP + acyl carrier protein + Carbon dioxide | cytosol | 2.3.1.41 | Bacteroides_acidifaciens_JCM_10556__.RAST.CDS.3382 and (Bacteroides_acidifaciens_JCM_10556__.RAST.CDS.3805 or Bacteroides_acidifaciens_JCM_10556__.RAST.CDS.3802 or Bacteroides_acidifaciens_JCM_10556__.RAST.CDS.3803 or Bacteroides_acidifaciens_JCM_10556__.RAST.CDS.5253) | -
4-methyl-3-oxo-pentanoyl-ACPNADP+ oxidoreductase | 4-methyl-3-oxo-pentanoyl-ACP + proton + Nicotinamide adenine dinucleotide phosphate - reduced <=> 4-methyl-3-hydroxy-pentanoyl-ACP + Nicotinamide adenine dinucleotide phosphate | cytosol | 1.1.1.100 | Bacteroides_acidifaciens_JCM_10556__.RAST.CDS.1922 or Bacteroides_acidifaciens_JCM_10556__.RAST.CDS.917 or Bacteroides_acidifaciens_JCM_10556__.RAST.CDS.1923 or Bacteroides_acidifaciens_JCM_10556__.RAST.CDS.1890 or Bacteroides_acidifaciens_JCM_10556__.RAST.CDS.3814 or Bacteroides_acidifaciens_JCM_10556__.RAST.CDS.3801 | -
3-methylbutanoyl-ACPmalonyl-[acyl-carrier-protein] C-acyltransferase (decarboxylating) | 3-methylbutanoyl-ACP,isovaleryl-ACP + proton + Malonyl-[acyl-carrier protein] => 5-methyl-3-oxo-hexanoyl-ACP + acyl carrier protein + Carbon dioxide | cytosol | 2.3.1.41 | (Bacteroides_acidifaciens_JCM_10556__.RAST.CDS.3802 or Bacteroides_acidifaciens_JCM_10556__.RAST.CDS.3803 or Bacteroides_acidifaciens_JCM_10556__.RAST.CDS.5253 or Bacteroides_acidifaciens_JCM_10556__.RAST.CDS.3805) and Bacteroides_acidifaciens_JCM_10556__.RAST.CDS.3382 | -
5-methyl-3-oxo-hexanoyl-ACPNADP+ oxidoreductase | 5-methyl-3-oxo-hexanoyl-ACP + proton + Nicotinamide adenine dinucleotide phosphate - reduced <=> 5-methyl-3-hydroxy-hexanoyl-ACP + Nicotinamide adenine dinucleotide phosphate | cytosol | 1.1.1.100 | Bacteroides_acidifaciens_JCM_10556__.RAST.CDS.3801 or Bacteroides_acidifaciens_JCM_10556__.RAST.CDS.3814 or Bacteroides_acidifaciens_JCM_10556__.RAST.CDS.1890 or Bacteroides_acidifaciens_JCM_10556__.RAST.CDS.917 or Bacteroides_acidifaciens_JCM_10556__.RAST.CDS.1922 or Bacteroides_acidifaciens_JCM_10556__.RAST.CDS.1923 | -
5-methyl-3-hydroxy-hexanoyl-ACP hydro-lyase | 5-methyl-3-hydroxy-hexanoyl-ACP => 5-methyl-trans-hex-2-enoyl-ACP + Water | cytosol | 4.2.1.59 | - | -
5-methyl-trans-hex-2-enoyl-ACPNAD+ oxidoreductase (A-specific) | 5-methyl-trans-hex-2-enoyl-ACP + proton + Nicotinamide adenine dinucleotide - reduced => 5-methyl-hexanoyl-ACP + Nicotinamide adenine dinucleotide | cytosol | 1.3.1.9 | Bacteroides_acidifaciens_JCM_10556__.RAST.CDS.4384 | -
5-methyl-hexanoyl-ACPmalonyl-[acyl-carrier-protein] C-acyltransferase (decarboxylating) | 5-methyl-hexanoyl-ACP + proton + Malonyl-[acyl-carrier protein] => 7-methyl-3-oxo-octanoyl-ACP + acyl carrier protein + Carbon dioxide | cytosol | 2.3.1.41 | Bacteroides_acidifaciens_JCM_10556__.RAST.CDS.3382 and (Bacteroides_acidifaciens_JCM_10556__.RAST.CDS.3802 or Bacteroides_acidifaciens_JCM_10556__.RAST.CDS.3803 or Bacteroides_acidifaciens_JCM_10556__.RAST.CDS.5253 or Bacteroides_acidifaciens_JCM_10556__.RAST.CDS.3805) | -
7-methyl-3-oxo-octanoyl-ACPNADP+ oxidoreductase | 7-methyl-3-oxo-octanoyl-ACP + proton + Nicotinamide adenine dinucleotide phosphate - reduced <=> 7-methyl-3-hydroxy-octanoyl-ACP + Nicotinamide adenine dinucleotide phosphate | cytosol | 1.1.1.100 | Bacteroides_acidifaciens_JCM_10556__.RAST.CDS.3801 or Bacteroides_acidifaciens_JCM_10556__.RAST.CDS.1890 or Bacteroides_acidifaciens_JCM_10556__.RAST.CDS.3814 or Bacteroides_acidifaciens_JCM_10556__.RAST.CDS.1923 or Bacteroides_acidifaciens_JCM_10556__.RAST.CDS.917 or Bacteroides_acidifaciens_JCM_10556__.RAST.CDS.1922 | -
7-methyl-3-hydroxy-octanoyl-ACP hydro-lyase | 7-methyl-3-hydroxy-octanoyl-ACP => 7-methyl-trans-oct-2-enoyl-ACP + Water | cytosol | 4.2.1.59 | - | -
7-methyl-trans-oct-2-enoyl-ACPNAD+ oxidoreductase (A-specific) | 7-methyl-trans-oct-2-enoyl-ACP + proton + Nicotinamide adenine dinucleotide - reduced => 7-methyl-octanoyl-ACP + Nicotinamide adenine dinucleotide | cytosol | 1.3.1.9 | Bacteroides_acidifaciens_JCM_10556__.RAST.CDS.4384 | -
7-methyl-octanoyl-ACPmalonyl-[acyl-carrier-protein] C-acyltransferase (decarboxylating) | 7-methyl-octanoyl-ACP + proton + Malonyl-[acyl-carrier protein] => 9-methyl-3-oxo-decanoyl-ACP + acyl carrier protein + Carbon dioxide | cytosol | 2.3.1.41 | Bacteroides_acidifaciens_JCM_10556__.RAST.CDS.3382 and (Bacteroides_acidifaciens_JCM_10556__.RAST.CDS.3805 or Bacteroides_acidifaciens_JCM_10556__.RAST.CDS.5253 or Bacteroides_acidifaciens_JCM_10556__.RAST.CDS.3803 or Bacteroides_acidifaciens_JCM_10556__.RAST.CDS.3802) | -
9-methyl-3-oxo-decanoyl-ACPNADP+ oxidoreductase | 9-methyl-3-oxo-decanoyl-ACP + proton + Nicotinamide adenine dinucleotide phosphate - reduced <=> 9-methyl-3-hydroxy-decanoyl-ACP + Nicotinamide adenine dinucleotide phosphate | cytosol | 1.1.1.100 | Bacteroides_acidifaciens_JCM_10556__.RAST.CDS.1922 or Bacteroides_acidifaciens_JCM_10556__.RAST.CDS.917 or Bacteroides_acidifaciens_JCM_10556__.RAST.CDS.1923 or Bacteroides_acidifaciens_JCM_10556__.RAST.CDS.1890 or Bacteroides_acidifaciens_JCM_10556__.RAST.CDS.3814 or Bacteroides_acidifaciens_JCM_10556__.RAST.CDS.3801 | -
9-methyl-3-hydroxy-decanoyl-ACP hydro-lyase | 9-methyl-3-hydroxy-decanoyl-ACP => 9-methyl-trans-dec-2-enoyl-ACP + Water | cytosol | 4.2.1.59 | - | -
9-methyl-trans-dec-2-enoyl-ACPNAD+ oxidoreductase (A-specific) | 9-methyl-trans-dec-2-enoyl-ACP + proton + Nicotinamide adenine dinucleotide - reduced => 9-methyl-decanoyl-ACP + Nicotinamide adenine dinucleotide | cytosol | 1.3.1.9 | Bacteroides_acidifaciens_JCM_10556__.RAST.CDS.4384 | -
9-methyl-decanoyl-ACPmalonyl-[acyl-carrier-protein] C-acyltransferase (decarboxylating) | 9-methyl-decanoyl-ACP + proton + Malonyl-[acyl-carrier protein] => 11-methyl-3-oxo-dodecanoyl-ACP + acyl carrier protein + Carbon dioxide | cytosol | 2.3.1.41 | (Bacteroides_acidifaciens_JCM_10556__.RAST.CDS.5253 or Bacteroides_acidifaciens_JCM_10556__.RAST.CDS.3803 or Bacteroides_acidifaciens_JCM_10556__.RAST.CDS.3802 or Bacteroides_acidifaciens_JCM_10556__.RAST.CDS.3805) and Bacteroides_acidifaciens_JCM_10556__.RAST.CDS.3382 | -
11-methyl-3-oxo-dodecanoyl-ACPNADP+ oxidoreductase | 11-methyl-3-oxo-dodecanoyl-ACP + proton + Nicotinamide adenine dinucleotide phosphate - reduced <=> 11-methyl-3-hydroxy-dodecanoyl-ACP + Nicotinamide adenine dinucleotide phosphate | cytosol | 1.1.1.100 | Bacteroides_acidifaciens_JCM_10556__.RAST.CDS.3801 or Bacteroides_acidifaciens_JCM_10556__.RAST.CDS.1890 or Bacteroides_acidifaciens_JCM_10556__.RAST.CDS.3814 or Bacteroides_acidifaciens_JCM_10556__.RAST.CDS.917 or Bacteroides_acidifaciens_JCM_10556__.RAST.CDS.1922 or Bacteroides_acidifaciens_JCM_10556__.RAST.CDS.1923 | -
11-methyl-3-hydroxy-dodecanoyl-ACP hydro-lyase | 11-methyl-3-hydroxy-dodecanoyl-ACP => 11-methyl-trans-dodec-2-enoyl-ACP + Water | cytosol | 4.2.1.59 | - | -
11-methyl-trans-dodec-2-enoyl-ACPNAD+ oxidoreductase (A-specific) | 11-methyl-trans-dodec-2-enoyl-ACP + proton + Nicotinamide adenine dinucleotide - reduced => 11-methyl-dodecanoyl-ACP + Nicotinamide adenine dinucleotide | cytosol | 1.3.1.9 | Bacteroides_acidifaciens_JCM_10556__.RAST.CDS.4384 | -
4-methyl-3-oxo-hexanoyl-ACPmalonyl-[acyl-carrier-protein] C-acyltransferase (decarboxylating) | 2-methylbutanoyl-ACP,2-methylbutyryl-ACP + proton + Malonyl-[acyl-carrier protein] => 4-methyl-3-oxo-hexanoyl-ACP + acyl carrier protein + Carbon dioxide | cytosol | 2.3.1.41 | Bacteroides_acidifaciens_JCM_10556__.RAST.CDS.3382 and (Bacteroides_acidifaciens_JCM_10556__.RAST.CDS.3805 or Bacteroides_acidifaciens_JCM_10556__.RAST.CDS.3802 or Bacteroides_acidifaciens_JCM_10556__.RAST.CDS.5253 or Bacteroides_acidifaciens_JCM_10556__.RAST.CDS.3803) | -
4-methyl-3-oxo-hexanoyl-ACPNADP+ oxidoreductase | 4-methyl-3-oxo-hexanoyl-ACP + proton + Nicotinamide adenine dinucleotide phosphate - reduced <=> 4-methyl-3-hydroxy-hexanoyl-ACP + Nicotinamide adenine dinucleotide phosphate | cytosol | 1.1.1.100 | Bacteroides_acidifaciens_JCM_10556__.RAST.CDS.917 or Bacteroides_acidifaciens_JCM_10556__.RAST.CDS.1922 or Bacteroides_acidifaciens_JCM_10556__.RAST.CDS.1923 or Bacteroides_acidifaciens_JCM_10556__.RAST.CDS.3801 or Bacteroides_acidifaciens_JCM_10556__.RAST.CDS.3814 or Bacteroides_acidifaciens_JCM_10556__.RAST.CDS.1890 | -

Subsystem: Fatty acid synthesis